Amino acids and related molecules in an organism or community that the file does not name
Subsystem of JB_bin_2_pep (JianfengLiu1/Biohydrogen_GEMs_iMeta), a genome-scale metabolic model of an organism or community that the file does not name. It holds 6 reactions and 3 genes.
The model file names no subsystems; reactions are grouped by the subsystem or pathway that their identifiers have in BiGG, VMH, KEGG or MetaCyc, so a group may be only a fragment of its pathway.

1. Tetrahydrodipicolinate acetyltransferase, EC 2.3.1.-, 2.3.1.89
   Acetyl-CoA + H2O + 2,3,4,5-Tetrahydrodipicolinate <=> N Acetyl L 2 amino 6 oxopimelate + CoA  (cytosol)

2. Arginase, EC 3.5.3.1
   L-Arginine + H2O => L Ornithine + Urea  (cytosol)

3. Ornithine transaminase, EC 2.6.1.13
   2-Oxoglutarate + L Ornithine => L-Glutamate 5-semialdehyde + L-Glutamate  (cytosol)
   Genes: JB_bin_2_GM000235

4. Dihydroxy acid dehydratase  2 3 dihydroxy 3 methylpentanoate
   (R)-2,3-Dihydroxy-3-methylpentanoate => R 2 Oxo 3 methylpentanoate + H2O  (cytosol)
   Genes: JB_bin_2_GM001136

5. Isoleucine dehydrogenase, EC 1.4.1.20, 1.4.1.9
   H2O + L-Isoleucine + NAD+ <=> R 2 Oxo 3 methylpentanoate + H+ + NADH + Ammonium  (cytosol)

6. Imidazole glycerol 3 phosphate synthase, EC 2.4.2.-, 4.1.3.-
   L-Glutamine + 5-[(5-phospho-1-deoxyribulos-1-ylamino)methylideneamino]-1-(5-phosphoribosyl)imidazole-4-carboxamide => 5-Amino-1-(5-Phospho-D-ribosyl)imidazole-4-carboxamide + D-erythro-1-(Imidazol-4-yl)glycerol 3-phosphate + L-Glutamate + H+  (cytosol)
   Genes: JB_bin_2_GM000850